L_lactis_NZ9000 (DriesClose/Validation-PaRMMoSaHN): stigma estolide biosynthesis
Organism: an organism or community that the file does not name
17 reactions and 1 gene.

1. Acyl-CoA:2-acyl-sn-glycerol-3-phosphate O-acyltransferase, EC 2.3.1.51
   Acyl-CoA + 2-Acyl-sn-glycerol 3-phosphate => H+ + CoA + 1,2-diacyl-sn-glycerol 3-phosphate  (cytosol)
   Genes: KDHFCO_00630

2. 1-tetradecanoyl-sn-glycerol 3-phosphate O-acyltransferase (n-C12:0), EC 2.3.1.51
   H+ + Dodecanoyl-ACP + 1-dodecanoyl-sn-glycerol 3-phosphate => ACP + 1,2-didodecanoyl-sn-glycerol 3-phosphate  (cytosol)
   Genes: KDHFCO_00630

3. 1-tetradecanoyl-sn-glycerol 3-phosphate O-acyltransferase (n-C14:0), EC 2.3.1.51
   H+ + Myristoyl-ACP + 1-tetradecanoyl-sn-glycerol 3-phosphate <=> ACP + 1,2-ditetradecanoyl-sn-glycerol 3-phosphate  (cytosol)
   Genes: KDHFCO_00630

4. 1-tetradec-7-enoyl-sn-glycerol 3-phosphate O-acyltransferase (n-C14:1), EC 2.3.1.51
   Tetradecenoyl-ACP + 1-tetradec-7-enoyl-sn-glycerol 3-phosphate => ACP + 1,2-ditetradec-7-enoyl-sn-glycerol 3-phosphate  (cytosol)
   Genes: KDHFCO_00630

5. 1-hexadecanoyl-sn-glycerol 3-phosphate O-acyltransferase (n-C16:0), EC 2.3.1.51
   Palmitoyl-ACP + 1-hexadecanoyl-sn-glycerol 3-phosphate => ACP + 1,2-dihexadecanoyl-sn-glycerol 3-phosphate  (cytosol)
   Genes: KDHFCO_00630

6. 1-hexadec-7-enoyl-sn-glycerol 3-phosphate O-acyltransferase (n-C16:1), EC 2.3.1.51
   Hexadecenoyl-ACP + 1-hexadec-9-enoyl-sn-glycerol 3-phosphate => ACP + 1,2-dihexadec-9-enoyl-sn-glycerol 3-phosphate  (cytosol)
   Genes: KDHFCO_00630

7. 1-octadecanoyl-sn-glycerol 3-phosphate O-acyltransferase (n-C18:0), EC 2.3.1.51
   H+ + Octadecanoyl-ACP + 1-octadecanoyl-sn-glycerol 3-phosphate => ACP + 1,2-dioctadecanoyl-sn-glycerol 3-phosphate  (cytosol)
   Genes: KDHFCO_00630

8. 1-octadec-7-enoyl-sn-glycerol 3-phosphate O-acyltransferase (n-C18:1), EC 2.3.1.51
   Octadecenoyl-ACP + 1-octadec-11-enoyl-sn-glycerol 3-phosphate => ACP + 1,2-dioctadec-11-enoyl-sn-glycerol 3-phosphate  (cytosol)
   Genes: KDHFCO_00630

9. palmitoyl-1-acylglycerol-3-phosphate O-acyltransferase, EC 2.3.1.51
   Palmitoyl-CoA + 1-hexadecanoyl-sn-glycerol 3-phosphate => CoA + 1,2-dihexadecanoyl-sn-glycerol 3-phosphate  (cytosol)
   Genes: KDHFCO_00630

10. myristoyl-1-acylglycerol-3-phosphate O-acyltransferase, EC 2.3.1.51
   H+ + Myristoyl-CoA + 1-tetradecanoyl-sn-glycerol 3-phosphate => CoA + 1,2-ditetradecanoyl-sn-glycerol 3-phosphate  (cytosol)
   Genes: KDHFCO_00630

11. stearoyl-1-acylglycerol-3-phosphate O-acyltransferase, EC 2.3.1.51
   H+ + strcoa + 1-octadecanoyl-sn-glycerol 3-phosphate => CoA + 1,2-dioctadecanoyl-sn-glycerol 3-phosphate  (cytosol)
   Genes: KDHFCO_00630

12. isoheptadecanoyl-1-acylglycerol-3-phosphate O-acyltransferase, EC 2.3.1.51
   fa11coa + 1-isoheptadecanoyl-sn-glycerol 3-phosphate => H+ + CoA + 1,2-diisoheptadecanoyl-sn-glycerol 3-phosphate  (cytosol)
   Genes: KDHFCO_00630

13. anteisoheptadecanoyl-1-acylglycerol-3-phosphate O-acyltransferase, EC 2.3.1.51
   fa12coa + 1-anteisoheptadecanoyl-sn-glycerol 3-phosphate => H+ + CoA + 1,2-dianteisoheptadecanoyl-sn-glycerol 3-phosphate  (cytosol)
   Genes: KDHFCO_00630

14. isotetradecanoyl-1-acylglycerol-3-phosphate O-acyltransferase, EC 2.3.1.51
   fa1coa + 1-isotetradecanoyl-sn-glycerol 3-phosphate => H+ + CoA + 1,2-diisotetradecanoyl-sn-glycerol 3-phosphate  (cytosol)
   Genes: KDHFCO_00630

15. isopentadecanoyl-1-acylglycerol-3-phosphate O-acyltransferase, EC 2.3.1.51
   fa3coa + 1-isopentadecanoyl-sn-glycerol 3-phosphate => H+ + CoA + 1,2-diisopentadecanoyl-sn-glycerol 3-phosphate  (cytosol)
   Genes: KDHFCO_00630

16. anteisopentadecanoyl-1-acylglycerol-3-phosphate O-acyltransferase, EC 2.3.1.51
   fa4coa + 1-anteisopentadecanoyl-sn-glycerol 3-phosphate => H+ + CoA + 1,2-dianteisopentadecanoyl-sn-glycerol 3-phosphate  (cytosol)
   Genes: KDHFCO_00630

17. isohexadecanoyl-1-acylglycerol-3-phosphate O-acyltransferase, EC 2.3.1.51
   fa6coa + 1-isohexadecanoyl-sn-glycerol 3-phosphate => H+ + CoA + 1,2-diisohexadecanoyl-sn-glycerol 3-phosphate  (cytosol)
   Genes: KDHFCO_00630